Path2Models BMID000000140372: Methane metabolism
Organism: Cryptococcus neoformans var. neoformans serotype D (strain JEC21 / ATCC MYA-565)
23 reactions and 33 genes.
The model assigns no subsystems; reactions are grouped by the KEGG pathway of their KEGG reaction, so a group may be only a fragment of its pathway. Arrows are two-way because the pipeline did not curate directions.

1. D-fructose-1,6-bisphosphate D-glyceraldehyde-3-phosphate-lyase (glycerone-phosphate-forming) (MNXR2184_i), EC 4.1.2.13
   D-fructofuranose 1,6-bisphosphate(4-) ⇌ D-glyceraldehyde 3-phosphate + glycerone phosphate  (intracellular)
   Genes: CNB00300 or CNC01860

2. ATP:glycerone phosphotransferase (MNXR1537_i), EC 2.7.1.29
   H(+) + ADP + glycerone phosphate ⇌ ATP + glycerone  (intracellular)
   Genes: CNC04180

3. ATP:D-fructose-6-phosphate 1-phosphotransferase (MNXR39694_i), EC 2.7.1.11
   H(+) + D-fructofuranose 1,6-bisphosphate(4-) + ADP ⇌ ATP + beta-D-fructofuranose 6-phosphate(2-)  (intracellular)
   Genes: CNJ01080 or CNA00470

4. D-Fructose-1,6-bisphosphate 1-phosphohydrolase (MNXR39683_i), EC 3.1.3.11
   H2O + D-fructofuranose 1,6-bisphosphate(4-) ⇌ beta-D-fructofuranose 6-phosphate(2-) + phosphate  (intracellular)
   Genes: CNA00470 or CNJ01080

5. Acetate:CoA ligase (AMP-forming) (MNXR453_i), EC 6.2.1.1
   diphosphate(3-) + AMP + acetyl-CoA(4-) ⇌ CoA + acetate + ATP  (intracellular)
   Genes: CNA07740

6. ATP:acetate phosphotransferase (MNXR390_i), EC 2.7.2.1, 2.7.2.15
   acetyl phosphate(2-) + ADP ⇌ acetate + ATP  (intracellular)
   Genes: CNN01560

7. 3-Phosphoserine:2-oxoglutarate aminotransferase (MNXR32268_i), EC 2.6.1.52
   2-oxoglutarate + O-phospho-L-serine ⇌ 3-phospho-hydroxypyruvate + L-glutamate  (intracellular)
   Genes: CNH00670

8. 3-Phospho-D-glycerate:NAD+ 2-oxidoreductase (MNXR4184_i), EC 1.1.1.95
   H(+) + NADH(2-) + 3-phospho-hydroxypyruvate ⇌ 3-phospho-D-glycerate + NAD(+)  (intracellular)
   Genes: CNA07520

9. 2-Phospho-D-glycerate 2,3-phosphomutase (MNXR4195_i), EC 5.4.2.1, 5.4.2.4
   3-phospho-D-glycerate ⇌ 2-phospho-D-glycerate  (intracellular)
   Genes: CNF00810 or CNK00280

10. 2-phospho-D-glycerate hydro-lyase (phosphoenolpyruvate-forming) (MNXR1898_i), EC 4.2.1.11
   H2O + phosphoenolpyruvate ⇌ 2-phospho-D-glycerate  (intracellular)
   Genes: CNC00160 or CNE00040 or CNE05250

11. (S)-malate:NAD+ oxidoreductase (MNXR3464_i), EC 1.1.1.299, 1.1.1.37, 1.1.1.38
   H(+) + NADH(2-) + oxaloacetate ⇌ NAD(+) + (S)-malate  (intracellular)
   Genes: CNG03100 or CNG03490

12. Formate:NAD+ oxidoreductase (MNXR2200_i), EC 1.2.1.2
   formate + NAD(+) ⇌ NADH(2-) + CO(2)  (intracellular)
   Genes: CNF03470

13. pyruvate:ferredoxin 2-oxidoreductase (CoA-acetylating) (MNXR56605_i), EC 1.2.7.-, 1.2.7.1
   H(+) + CO(2) + reduced ferredoxin + acetyl-CoA(4-) ⇌ CoA + oxidized ferredoxin + pyruvate  (intracellular)
   Genes: CND02450 or CND05840 or CNF04450 or CNL05600

14. ATP:pyruvate,water phosphotransferase (MNXR4414_i), EC 2.7.9.2
   H2O + pyruvate + ATP ⇌ 2 H(+) + AMP + phosphoenolpyruvate + phosphate  (intracellular)
   Genes: CNC03080

15. phosphate:oxaloacetate carboxy-lyase (adding phosphate;phosphoenolpyruvate-forming) (MNXR4381_i), EC 4.1.1.31
   H(+) + oxaloacetate + phosphate ⇌ CO(2) + H2O + phosphoenolpyruvate  (intracellular)
   Genes: CNI03590

16. S-(hydroxymethyl)glutathione dehydrogenase (MNXR2062_i), EC 1.-.-.-, 1.1.1.284
   H(+) + NADH(2-) + S-formylglutathionate(1-) ⇌ S-(hydroxymethyl)glutathione(1-) + NAD(+)  (intracellular)
   Genes: CNM01690

17. methanol:NAD+ oxidoreductase (MNXR640_i), EC 1.1.1.244
   H(+) + NADH(2-) + formaldehyde ⇌ methanol + NAD(+)  (intracellular)
   Genes: CNA05600 or CNH03740 or CNL03740 or CNL06020 or CNL06340

18. Methanol:oxygen oxidereductase (MNXR10335_i), EC 1.1.3.13
   hydrogen peroxide + formaldehyde ⇌ methanol + dioxygen  (intracellular)
   Genes: CNA05600 or CNH03740 or CNL03740 or CNL06020 or CNL06340

19. methanol:ferricytochrome-c oxidoreductase (MNXR14745_i), EC 1.1.2.7
   2 H(+) + 2 ferrocytochrome c + formaldehyde ⇌ methanol + 2 ferricytochrome c  (intracellular)
   Genes: CNA05600 or CNH03740 or CNL03740 or CNL06020 or CNL06340

20. S-Formylglutathione hydrolase (MNXR4826_i), EC 3.1.2.12
   H2O + S-formylglutathionate(1-) ⇌ H(+) + formate + glutathione  (intracellular)
   Genes: CNM01720

21. L-Serine:glyoxylate aminotransferase (MNXR5465_i), EC 2.6.1.45
   L-serine + glyoxylate ⇌ glycine + 3-hydroxypyruvate  (intracellular)
   Genes: CNL05470 or CNJ00410

22. 5,10-Methylenetetrahydrofolate:glycine hydroxymethyltransferase (MNXR2619_i), EC 2.1.2.1
   (6R)-5,10-methylenetetrahydrofolate + H2O + glycine ⇌ L-serine + (6S)-5,6,7,8-tetrahydrofolate  (intracellular)
   Genes: CNJ00410 or CNC04350

23. 5,10-methylenetetrahydromethanopterin:glycine hydroxymethyltransferase (MNXR18595_i), EC 2.1.2.-, 2.1.2.1
   H2O + glycine + 5,10-methylenetetrahydromethanopterin(3-) ⇌ L-serine + 5,6,7,8-tetrahydromethanopterin(3-)  (intracellular)
   Genes: CNJ00410